Path2Models BMID000000141053: Valine, leucine and isoleucine biosynthesis
Organism: Buchnera aphidicola subsp. Acyrthosiphon pisum (strain TLW03)
15 reactions and 15 genes.
The model assigns no subsystems; reactions are grouped by the KEGG pathway of their KEGG reaction, so a group may be only a fragment of its pathway. Arrows are two-way because the pipeline did not curate directions.

reaction | equation | compartment | EC | gene rule | PMID
2-Acetolactate methylmutase | 3-hydroxy-3-methyl-2-oxobutanoate <=> 2-acetyllactate | intracellular | 1.1.1.86, 5.4.99.3 | CWQ_03170 | -
pyruvate:pyruvate acetaldehydetransferase (decarboxylating) | H(+) + 2 pyruvate <=> CO(2) + 2-acetyllactate | intracellular | 2.2.1.6, 4.1.3.18 | CWQ_01220 or CWQ_01225 or MetaCyc_BU226_MONOMER or MetaCyc_BU225_MONOMER | -
pyruvate:2-oxobutanoate acetaldehydetransferase (decarboxylating) | H(+) + 2-oxobutanoate + pyruvate <=> (S)-2-hydroxy-2-ethyl-3-oxobutanoate + CO(2) | intracellular | 2.2.1.6, 4.1.3.18 | CWQ_01220 or CWQ_01225 or MetaCyc_BU226_MONOMER or MetaCyc_BU225_MONOMER | -
(S)-2-Aceto-2-hydroxybutanoate:NADP+ oxidoreductase (isomerizing) | (S)-2-hydroxy-2-ethyl-3-oxobutanoate <=> (R)-3-hydroxy-3-methyl-2-oxopentanoate | intracellular | 1.1.1.86, 5.4.99.3 | CWQ_03170 | -
(R)-2,3-Dihydroxy-3-methylpentanoate:NADP+ oxidoreductase (isomerizing) | H(+) + (R)-3-hydroxy-3-methyl-2-oxopentanoate + NADPH <=> (2R,3R)-2,3-dihydroxy-3-methylpentanoate + NADP(+) | intracellular | 1.1.1.86 | CWQ_03170 | -
(R)-2,3-Dihydroxy-3-methylpentanoate hydro-lyase | H2O + (S)-3-methyl-2-oxovalerate <=> (2R,3R)-2,3-dihydroxy-3-methylpentanoate | intracellular | 4.2.1.9 | CWQ_03175 or MetaCyc_BU600_MONOMER | -
(R)-2,3-Dihydroxy-3-methylbutanoate:NADP+ oxidoreductase (isomerizing) | H(+) + 3-hydroxy-3-methyl-2-oxobutanoate + NADPH <=> NADP(+) + 2,3-dihydroxy-3-methylbutanoate | intracellular | 1.1.1.86 | CWQ_03170 | -
2,3-Dihydroxy-3-methylbutanoate hydro-lyase | 2,3-dihydroxy-3-methylbutanoate <=> H2O + 3-methyl-2-oxobutanoate | intracellular | 4.2.1.9 | CWQ_03175 or MetaCyc_BU600_MONOMER | -
acetyl-CoA:3-methyl-2-oxobutanoate C-acetyltransferase (thioester-hydrolysing, carboxymethyl-forming) | H2O + acetyl-CoA(4-) + 3-methyl-2-oxobutanoate <=> H(+) + CoA + (2S)-2-isopropylmalate(2-) | intracellular | 2.3.3.13, 4.1.3.12 | MetaCyc_BUPL04_MONOMER | -
2-Isopropylmalate hydro-lyase | (2S)-2-isopropylmalate(2-) <=> 2-isopropylmaleate(2-) + H2O | intracellular | 4.2.1.33 | MetaCyc_BUPL06_MONOMER or MetaCyc_BUPL07_MONOMER | -
L-Valine:2-oxoglutarate aminotransferase | 3-methyl-2-oxobutanoate + L-glutamate <=> L-valine zwitterion + 2-oxoglutarate | intracellular | 2.6.1.42, 2.6.1.6 | MetaCyc_MONOMER_6028 | -
L-Isoleucine:2-oxoglutarate aminotransferase | 2-oxoglutarate + L-isoleucine zwitterion <=> (S)-3-methyl-2-oxovalerate + L-glutamate | intracellular | 2.6.1.42, 2.6.1.67 | MetaCyc_MONOMER_6016 | -
L-Leucine:2-oxoglutarate aminotransferase | 4-methyl-2-oxopentanoate + L-glutamate <=> L-leucine zwitterion + 2-oxoglutarate | intracellular | 2.6.1.42, 2.6.1.6, 2.6.1.67 | MetaCyc_MONOMER_6040 | -
3-Isopropylmalate:NAD+ oxidoreductase | H(+) + NADH(2-) + (2S)-2-isopropyl-3-oxosuccinate(2-) <=> NAD(+) + (2R,3S)-3-isopropylmalate(2-) | intracellular | 1.1.1.85 | MetaCyc_BUPL05_MONOMER | -
L-threonine ammonia-lyase (2-oxobutanoate-forming) | NH4(+) + 2-oxobutanoate <=> L-threonine zwitterion | intracellular | 4.3.1.19 | MetaCyc_MONOMER_6058 | -

Genes: CWQ_03170, CWQ_03175, MetaCyc_BU600_MONOMER, CWQ_01220, CWQ_01225, MetaCyc_BU226_MONOMER, MetaCyc_BU225_MONOMER, MetaCyc_BUPL05_MONOMER, MetaCyc_BUPL04_MONOMER, MetaCyc_MONOMER_6016, MetaCyc_MONOMER_6040, MetaCyc_MONOMER_6028, MetaCyc_BUPL06_MONOMER, MetaCyc_BUPL07_MONOMER, MetaCyc_MONOMER_6058